Lactobacillus acidophilus ATCC 4356 (Tjmoutinho/Lactobacillus): Galactose metabolism
Organism: Lactobacillus acidophilus
13 reactions and 11 genes.
The model file names no subsystems; reactions are grouped by the subsystem or pathway that their identifiers have in BiGG, VMH, KEGG or MetaCyc, so a group may be only a fragment of its pathway.

1. UTP:D-Tagatose 6-phosphate 1-phosphotransferase (rxn02316_c), EC 2.7.1.11
   UTP + D-Tagatose 6-phosphate <-> UDP + H+ + D-Tagatose 1,6-biphosphate  (cytosol)
   Genes: 1579_._22_._peg_._1901 or 1579_._22_._peg_._1902

2. CTP:D-Tagatose 6-phosphate 1-phosphotransferase (rxn02315_c), EC 2.7.1.11
   CTP + D-Tagatose 6-phosphate <-> H+ + CDP + D-Tagatose 1,6-biphosphate  (cytosol)
   Genes: 1579_._22_._peg_._1901 or 1579_._22_._peg_._1902

3. ATP:D-tagatose-6-phosphate 1-phosphotransferase (rxn02314_c), EC 2.7.1.11, 2.7.1.144, 2.7.1.56
   ATP + D-Tagatose 6-phosphate <-> ADP + H+ + D-Tagatose 1,6-biphosphate  (cytosol)
   Genes: 1579_._22_._peg_._1743 or 1579_._22_._peg_._942 or (1579_._22_._peg_._1901 or 1579_._22_._peg_._1902) or 1579_._22_._peg_._1430

4. ITP:D-Tagatose 6-phosphate 1-phosphotransferase (rxn02317_c), EC 2.7.1.11
   ITP + D-Tagatose 6-phosphate <-> H+ + IDP + D-Tagatose 1,6-biphosphate  (cytosol)
   Genes: 1579_._22_._peg_._1901 or 1579_._22_._peg_._1902

5. UDPglucose 4-epimerase (rxn00214_c), EC 5.1.3.2
   UDP-glucose <-> UDP-galactose  (cytosol)
   Genes: 1579_._22_._peg_._1440

6. UDP-D-galactopyranose furanomutase (rxn00358_c), EC 5.4.99.9
   UDP-galactose <-> UDP-D-galacto-1,4-furanose  (cytosol)
   Genes: 1579_._22_._peg_._1697

7. UTP:alpha-D-galactose-1-phosphate uridylyltransferase (rxn00355_c), EC 2.7.7.10
   UTP + D-Galactose 1-phosphate <-> PPi + UDP-galactose  (cytosol)
   Genes: 1579_._22_._peg_._1429 or 1579_._22_._peg_._1802

8. a-galactosidase (stachyose) (rxn02596_c), EC 3.2.1.22
   H2O + Stachyose -> Galactose + Melitose  (cytosol)
   Genes: 1579_._22_._peg_._1413

9. melibiose galactohydrolase (rxn00817_c), EC 3.2.1.22
   H2O + Melibiose <-> D-Glucose + Galactose  (cytosol)
   Genes: 1579_._22_._peg_._1413

10. ATP:D-galactose 1-phosphotransferase (rxn00808_c), EC 2.7.1.6
   ATP + Galactose <-> ADP + H+ + D-Galactose 1-phosphate  (cytosol)
   Genes: 1579_._22_._peg_._1430

11. Raffinose galactohydrolase (rxn00818_c), EC 3.2.1.22
   H2O + Melitose -> Sucrose + Galactose  (cytosol)
   Genes: 1579_._22_._peg_._1413

12. sucrose glucohydrolase (rxn00575_c), EC 3.2.1.10, 3.2.1.20, 3.2.1.48
   H2O + Sucrose -> D-Glucose + D-Fructose  (cytosol)
   Genes: 1579_._22_._peg_._1828

13. rxn03838 (rxn03838_c), EC 3.2.1.22
   H2O + Manninotriose -> Galactose + Melibiose  (cytosol)
   Genes: 1579_._22_._peg_._1413